Anaplerotic Reactions in an organism or community that the file does not name
Subsystem of SRR9220024.asm1 (Gibbons-Lab/2021_microbiome_course_data), a genome-scale metabolic model of an organism or community that the file does not name. It holds 4 reactions and 3 genes.
The model file names no subsystems; reactions are grouped by the subsystem or pathway that their identifiers have in BiGG, VMH, KEGG or MetaCyc, so a group may be only a fragment of its pathway.

- L-Malate + NAD+ -> CO2 + NADH + Pyruvate in the cytosol. Malic enzyme (NAD) (EC 1.1.1.38, 1.1.1.39), encoded by k141_42_116.
- L-Malate + NADP+ -> CO2 + NADPH + Pyruvate in the cytosol. Malic enzyme (NADP) (EC 1.1.1.40), encoded by k141_15_313 or k141_42_116.
- H2O + Diphosphate -> H+ + 2 Phosphate in the cytosol. Inorganic diphosphatase (EC 3.6.1.1), encoded by k141_53_146.
- H2O + Inorganic triphosphate -> H+ + Phosphate + Diphosphate in the cytosol. Inorganic triphosphatase (EC 3.6.1.25), encoded by k141_53_146.